O-Antigen nucleotide sugar biosynthesis - Staphylococcus aureus 502A
KEGG pathway saud00541
Organism: Staphylococcus aureus 502A (Prokaryotes > Bacteria > Bacilli > Staphylococcus)
Derived from the reference map by orthology, which does not show that the pathway is active here.
Class: Metabolism > Glycan biosynthesis and metabolism

UDP-L-FucNAc biosynthesis, UDP-GlcNAc => UDP-L-FucNAc (module M00923, complete in this genome):
1) UDP-N-acetyl-alpha-D-glucosamine => UDP-2-acetamido-2,6-dideoxy-beta-L-arabino-hexos-4-ulose. UDP-N-acetyl-alpha-D-glucosamine <=> UDP-2-acetamido-2,6-dideoxy-beta-L-arabino-hexos-4-ulose + H2O (R09697, EC 4.2.1.115). Catalysed by UDP-N-acetylglucosamine 4,6-dehydratase: CH52_04960.
2) UDP-2-acetamido-2,6-dideoxy-beta-L-arabino-hexos-4-ulose <=> UDP-2-acetamido-2,6-dideoxy-beta-L-lyxo-4-hexulose (R12553, EC 1.1.1.367). Catalysed by UDP-2-acetamido-2,6-beta-L-arabino-hexul-4-ose reductase: CH52_04955.
3) UDP-2-acetamido-2,6-dideoxy-beta-L-lyxo-4-hexulose => UDP-2-acetamido-2,6-dideoxy-beta-L-talose. UDP-2-acetamido-2,6-dideoxy-beta-L-lyxo-4-hexulose + NADPH + H+ <=> UDP-2-acetamido-2,6-dideoxy-beta-L-talose + NADP+ (R12552, EC 1.1.1.367). Catalysed by UDP-2-acetamido-2,6-beta-L-arabino-hexul-4-ose reductase: CH52_04955.
4) UDP-2-acetamido-2,6-dideoxy-beta-L-talose <=> UDP-N-acetyl-beta-L-fucosamine (R10676, EC 5.1.3.28). Catalysed by UDP-N-acetyl-L-fucosamine synthase: CH52_04950.

UDP-ManNAcA biosynthesis, UDP-GlcNAc => UDP-ManNAcA (module M01014, complete in this genome):
1) UDP-N-acetyl-alpha-D-glucosamine <=> UDP-N-acetyl-D-mannosamine (R00420, EC 5.1.3.14). Catalysed by UDP-N-acetylglucosamine 2-epimerase (non-hydrolysing): CH52_04905, CH52_08405.
2) UDP-N-acetyl-D-mannosamine => UDP-N-acetyl-D-mannosaminouronate. UDP-N-acetyl-D-mannosamine + 2 NAD+ + H2O <=> UDP-N-acetyl-D-mannosaminouronate + 2 NADH + 2 H+ (R03317, EC 1.1.1.336). Catalysed by UDP-N-acetyl-D-mannosaminuronic acid dehydrogenase: CH52_04910.

Further reactions:
* UDP-N-acetyl-alpha-D-glucosamine => UDP-2-acetamido-4-dehydro-2,6-dideoxyglucose. UDP-N-acetyl-alpha-D-glucosamine <=> UDP-2-acetamido-4-dehydro-2,6-dideoxyglucose + H2O (R10266, EC 4.2.1.135). Catalysed by UDP-N-acetylglucosamine 4,6-dehydratase: CH52_04965.
* N-Acetylneuraminate => N-Acetyl-D-mannosamine. N-Acetylneuraminate <=> N-Acetyl-D-mannosamine + Pyruvate (R01811, EC 4.1.3.3). Catalysed by N-acetylneuraminate lyase: CH52_04150.
* D-Glucose 1-phosphate <=> UDP-glucose. UTP + D-Glucose 1-phosphate <=> Diphosphate + UDP-glucose (R00289, EC 2.7.7.9). Catalysed by UTP--glucose-1-phosphate uridylyltransferase: CH52_06495.
* N-Acetyl-alpha-D-glucosamine 1-phosphate => UDP-N-acetyl-alpha-D-glucosamine. UTP + N-Acetyl-alpha-D-glucosamine 1-phosphate <=> Diphosphate + UDP-N-acetyl-alpha-D-glucosamine (R00416, EC 2.7.7.23). Catalysed by bifunctional UDP-N-acetylglucosamine pyrophosphorylase / glucosamine-1-phosphate N-acetyltransferase: glmU (CH52_03340).

Modules complete in this genome:
* UDP-L-FucNAc biosynthesis, UDP-GlcNAc => UDP-L-FucNAc (M00923)
* UDP-ManNAcA biosynthesis, UDP-GlcNAc => UDP-ManNAcA (M01014)
